One subsystem of AGORA 1.03 Eggerthella sp. YY7918, a genome-scale metabolic model of Eggerthella sp. YY7918: 6 reactions and 1 gene.

reaction | equation | compartment | EC | gene rule | PMID
Cobinamide adenyltransferase | ATP + Cobinamide + proton <-> Adenosyl cobinamide + triphosphate(5-) | cytosol | 2.5.1.17 | - | -
Adenosyl cobinamide kinase (GTP) | Adenosyl cobinamide + GTP -> Adenosyl cobinamide phosphate + GDP + proton | cytosol | - | - | -
Adenosyl cobinamide phosphate guanyltransferase | Adenosyl cobinamide phosphate + GTP + proton -> Adenosine-GDP-cobinamide + Diphosphate | cytosol | 2.7.7.62 | - | -
Adenosylcobalamin 5-phosphate synthase | Adenosine-GDP-cobinamide + N1-(alpha-D-ribosyl)-5,6-dimethylbenzimidazole -> Adenosylcobalamin + GMP + proton | cytosol | 2.7.8.26 | - | -
alpha-ribazole 5-phosphate phosphatase | N1-(5-Phospho-alpha-D-ribosyl)-5,6-dimethylbenzimidazole + Water -> hydrogenphosphate + N1-(alpha-D-ribosyl)-5,6-dimethylbenzimidazole | cytosol | 3.1.3.73 | - | -
threonine-phosphate decarboxylase | proton + L-Threonine O-3-phosphate -> D-1-Aminopropan-2-ol O-phosphate + carbon dioxide | cytosol | - | 502558.6.peg.1398 | -

Subsystem: Vitamin B12 metabolism